One subsystem of AGORA2 Campylobacter jejuni subsp jejuni 55037, a genome-scale metabolic model of Campylobacter jejuni subsp jejuni 55037, version 2.01: 8 reactions and 6 genes.

1. (5-Glutamyl)-peptide:amino-acid 5-glutamyltransferase, EC 2.3.2.2
   L-3-Cyanoalanine + L-glutamate + H+ ⇌ gamma-Glutamyl-beta-cyanoalanine + H2O  (cytosol)
   Genes: CJE12_RS00180

2. (5-Glutamyl)-peptide:amino-acid 5-glutamyltransferase, EC 2.3.2.2
   L-3-Cyanoalanine + L-glutamate + 2 H+ → gamma-Glutamyl-3-aminopropiononitrile + CO2 + H2O  (cytosol)
   Genes: CJE12_RS00180

3. Alanyl Aminopeptidase (Cys-Gly), EC 3.4.11.1, 3.4.11.2, 3.4.11.23, 3.4.13.-, 3.4.13.18
   L-cysteinylglycine + H2O → L-cysteine + Glycine  (cytosol)
   Genes: CJE12_RS01420 or CJE12_RS04995 or CJE12_RS00705

4. Gamma-Glutamylcysteine Synthetase, EC 6.3.2.2
   ATP + L-cysteine + L-glutamate → ADP + gamma-L-Glutamyl-L-cysteine + H+ + phosphate  (cytosol)

5. Glutathione Synthetase, EC 6.3.2.3
   ATP + gamma-L-Glutamyl-L-cysteine + Glycine → ADP + Reduced glutathione + H+ + phosphate  (cytosol)

6. Glutathione:poly(4-glutamyl-cysteinyl)glycine 4-glutamylcysteinyltransferase
   (gamma-Glutamylcysteine)n-glycine + Reduced glutathione ⇌ [Glu(-Cys)]n+1-Gly + Glycine  (cytosol)
   Genes: WP_002866311.1

7. Gamma-glutamyltransferase, EC 2.3.2.2
   L-cysteinylglycine + L-glutamate → Reduced glutathione + H2O  (cytosol)
   Genes: CJE12_RS00180

8. trypanothione:hydroperoxide oxidoreductase
   N1,N8-Bis(glutathionyl)spermidine + Hydroperoxide ⇌ H2O + ROH + Trypanothione disulfide  (cytosol)
   Genes: WP_002877821.1

Subsystem: Glutathione metabolism